Pathway: Biosynthesis of secondary metabolites - Sphingomonas sanxanigenens (part 2 of 3)
KEGG pathway ssan01110
Organism: Sphingomonas sanxanigenens (Prokaryotes > Bacteria > Alphaproteobacteria > Sphingomonas)
The steps and any description are KEGG's general ones. This genome's genes are matched to them by orthology.

Ornithine-ammonia cycle (module M00978, partly present):
Step 3: Carbamoyl phosphate <=> L-Citrulline. Carbamoyl phosphate + L-Ornithine <=> Orthophosphate + L-Citrulline (R01398, EC 2.1.3.3). Catalysed by ornithine carbamoyltransferase: NX02_16150.
Step 4: L-Citrulline <=> N-(L-Arginino)succinate. ATP + L-Citrulline + L-Aspartate <=> AMP + Diphosphate + N-(L-Arginino)succinate (R01954, EC 6.3.4.5). Catalysed by argininosuccinate synthase: NX02_25850.
Step 5: N-(L-Arginino)succinate <=> L-Arginine. N-(L-Arginino)succinate <=> Fumarate + L-Arginine (R01086, EC 4.3.2.1). Catalysed by argininosuccinate lyase: NX02_27280.
Step 6: L-Arginine <=> CO2 + Ammonia. Reaction R13308. No gene is listed for this step.

Pantothenate biosynthesis, valine/L-aspartate => pantothenate (module M00119, partly present):
Step 1: L-Valine <=> 3-Methyl-2-oxobutanoic acid. Reaction R01214 (NX02_01165, NX02_08455), as in step 5 of module M00019.
Step 2: 3-Methyl-2-oxobutanoic acid <=> 2-Dehydropantoate. 5,10-Methylenetetrahydrofolate + 3-Methyl-2-oxobutanoic acid + H2O <=> Tetrahydrofolate + 2-Dehydropantoate (R01226, EC 2.1.2.11). Catalysed by 3-methyl-2-oxobutanoate hydroxymethyltransferase: NX02_26890.
Step 3: 2-Dehydropantoate <=> (R)-Pantoate. (R)-Pantoate + NADP+ <=> 2-Dehydropantoate + NADPH + H+ (R02472, EC 1.1.1.169). Catalysed by 2-dehydropantoate 2-reductase: NX02_23490.
Step 4: New starting compound: L-Aspartate <=> beta-Alanine. Reaction R00489. No gene is listed for this step.
Step 5: (R)-Pantoate + beta-Alanine <=> Pantothenate. ATP + (R)-Pantoate + beta-Alanine <=> AMP + Diphosphate + Pantothenate (R02473, EC 6.3.2.1). Catalysed by pantoate--beta-alanine ligase: NX02_23145.

Phenylalanine biosynthesis, chorismate => phenylpyruvate => phenylalanine (module M00024, partly present):
Step 1: Chorismate <=> Prephenate (R01715, EC 5.4.99.5). Catalysed by chorismate mutase: NX02_00935.
Step 2: Prephenate <=> Phenylpyruvate. Prephenate <=> Phenylpyruvate + H2O + CO2 (R01373, EC 4.2.1.51). Catalysed by prephenate dehydratase: NX02_24605.
Step 3: Phenylpyruvate <=> L-Phenylalanine. L-Phenylalanine + 2-Oxoglutarate <=> Phenylpyruvate + L-Glutamate (R00694, EC 2.6.1.1, 2.6.1.9). Catalysed by aspartate aminotransferase: NX02_04880, NX02_28505; histidinol-phosphate aminotransferase: NX02_07515, NX02_28540.

Okenone biosynthesis, bacteria, lycopene => okenone (module M01043, partly present):
Step 1: Lycopene <=> gamma-Carotene. Reaction R05341 (NX02_00965), as in step 1 of module M01045.
Step 2: gamma-Carotene <=> 1'-Hydroxy-gamma-carotene. gamma-Carotene + H2O <=> 1'-Hydroxy-gamma-carotene (R07516, EC 4.2.1.131). Catalysed by carotenoid 1,2-hydratase: NX02_18470.
Step 3: 1'-Hydroxy-gamma-carotene <=> 1'-Hydroxy-1',2'-dihydro-beta,psi-caroten-4'-one. Reaction R12752. No gene is listed for this step.
Step 4: 1'-Hydroxy-1',2'-dihydro-beta,psi-caroten-4'-one <=> Thiothece-474. 1'-Hydroxy-1',2'-dihydro-beta,psi-caroten-4'-one + S-Adenosyl-L-methionine <=> Thiothece-474 + S-Adenosyl-L-homocysteine (R12753, EC 2.1.1.210). Catalysed by demethylspheroidene O-methyltransferase: NX02_18460.
Step 5: Thiothece-474 <=> Okenone. Reaction R07849. No gene is listed for this step.

C10-C20 isoprenoid biosynthesis, bacteria (module M00364, partly present):
Step 1: Dimethylallyl diphosphate + Isopentenyl diphosphate <=> Geranyl diphosphate. Dimethylallyl diphosphate + Isopentenyl diphosphate <=> Diphosphate + Geranyl diphosphate (R01658, EC 2.5.1.1). Catalysed by farnesyl diphosphate synthase: NX02_22505.
Step 2: Geranyl diphosphate + Isopentenyl diphosphate <=> trans,trans-Farnesyl diphosphate. Geranyl diphosphate + Isopentenyl diphosphate <=> Diphosphate + trans,trans-Farnesyl diphosphate (R02003, EC 2.5.1.10). Catalysed by farnesyl diphosphate synthase: NX02_22505.
Step 3: trans,trans-Farnesyl diphosphate + Isopentenyl diphosphate <=> Geranylgeranyl diphosphate. Reaction R02061. No gene is listed for this step.

Lutein biosynthesis, plants, lycopene => lutein (module M01040, partly present):
Step 1: Lycopene <=> delta-Carotene. Reaction R06963. No gene is listed for this step.
Step 2: delta-Carotene <=> alpha-Carotene (R06962, EC 5.5.1.19). Catalysed by lycopene beta-cyclase: NX02_00965.
Step 3: alpha-Carotene <=> Zeinoxanthin. alpha-Carotene + 2 Reduced ferredoxin + H+ + Oxygen <=> Zeinoxanthin + 2 Oxidized ferredoxin + H2O (R07530, EC 1.14.15.24). Catalysed by beta-carotene 3-hydroxylase: NX02_21750.
Step 4: Zeinoxanthin <=> Lutein. Reaction R07531. No gene is listed for this step.

Further reactions:
- Delta7-Avenasterol <=> 5-Dehydroavenasterol. Delta7-Avenasterol + 2 Ferrocytochrome b5 + Oxygen + 2 H+ <=> 5-Dehydroavenasterol + 2 Ferricytochrome b5 + 2 H2O (R07486, EC 1.14.19.20). Catalysed by Delta7-sterol 5-desaturase: NX02_00960.
- Episterol <=> 5-Dehydroepisterol. Episterol + 2 Ferrocytochrome b5 + Oxygen + 2 H+ <=> 5-Dehydroepisterol + 2 Ferricytochrome b5 + 2 H2O (R07491, EC 1.14.19.20). Catalysed by Delta7-sterol 5-desaturase: NX02_00960.
- 7,9,12-Octaketide intermediate 3 <=> Octaketide bicyclic intermediate. 7,9,12-Octaketide intermediate 3 <=> Octaketide bicyclic intermediate + H2O (R09305, EC 4.-.-.-). Catalysed by cyclase: NX02_05750.
- 3-Oxo-OPC8-CoA <=> OPC6-CoA. OPC6-CoA + Acetyl-CoA <=> CoA + 3-Oxo-OPC8-CoA (R07891, EC 2.3.1.16). Catalysed by acetyl-CoA acyltransferase: NX02_06335, NX02_14780, NX02_14815, NX02_02395, NX02_11930, NX02_20695.
- 3-Oxo-OPC6-CoA <=> OPC4-CoA. OPC4-CoA + Acetyl-CoA <=> CoA + 3-Oxo-OPC6-CoA (R07895, EC 2.3.1.16). Catalysed by acetyl-CoA acyltransferase: NX02_06335, NX02_14780, NX02_14815, NX02_02395, NX02_11930, NX02_20695.
- 3-Oxo-OPC4-CoA <=> (+)-7-Isojasmonic acid CoA. (+)-7-Isojasmonic acid CoA + Acetyl-CoA <=> CoA + 3-Oxo-OPC4-CoA (R07899, EC 2.3.1.16). Catalysed by acetyl-CoA acyltransferase: NX02_06335, NX02_14780, NX02_14815, NX02_02395, NX02_11930, NX02_20695.
- Acetyl-CoA <=> Acetoacetyl-CoA. 2 Acetyl-CoA <=> CoA + Acetoacetyl-CoA (R00238, EC 2.3.1.16, 2.3.1.9). Catalysed by acetyl-CoA C-acetyltransferase: NX02_00050, NX02_02310, NX02_02740, NX02_06335, NX02_09175, NX02_10285, NX02_13370, NX02_14780, NX02_14815, NX02_17845; acetyl-CoA acyltransferase: NX02_06335, NX02_14780, NX02_14815, NX02_02395, NX02_11930, NX02_20695.
- trans-Anhydromevalonate 5-phosphate <=> Isopentenyl phosphate. trans-Anhydromevalonate 5-phosphate <=> Isopentenyl phosphate + CO2 (R12895, EC 4.1.1.126). Catalysed by flavin prenyltransferase: NX02_15050.
- 2-Phosphoglycolate <=> Glycolate. 2-Phosphoglycolate + H2O <=> Glycolate + Orthophosphate (R01334, EC 3.1.3.18). Catalysed by phosphoglycolate phosphatase: NX02_10550, NX02_26460.
- Hydrogen peroxide <=> Oxygen. 2 Hydrogen peroxide <=> Oxygen + 2 H2O (R00009, EC 1.11.1.6). Catalysed by catalase: NX02_00835, NX02_10960, NX02_12295, NX02_21570, NX02_24225.
- Glycine <=> L-Serine. 5,10-Methylenetetrahydrofolate + Glycine + H2O <=> Tetrahydrofolate + L-Serine (R00945, EC 2.1.2.1). Catalysed by glycine hydroxymethyltransferase: NX02_29650.
- Hydroxypyruvate <=> D-Glycerate. D-Glycerate + NAD+ <=> Hydroxypyruvate + NADH + H+ (R01388, EC 1.1.1.26). Catalysed by glyoxylate reductase: NX02_13380.
- D-Glycerate <=> 3-Phospho-D-glycerate. ATP + D-Glycerate <=> ADP + 3-Phospho-D-glycerate (R01514, EC 2.7.1.31). Catalysed by D-glycerate 3-kinase: NX02_08750.
- Glycine <=> Ammonia. Glycine + Tetrahydrofolate + NAD+ <=> 5,10-Methylenetetrahydrofolate + Ammonia + CO2 + NADH + H+ (R01221, EC 1.4.1.27). Catalysed by glycine cleavage system P protein (glycine dehydrogenase) subunit 1: NX02_07980; glycine cleavage system P protein (glycine dehydrogenase) subunit 2: NX02_07985; dihydrolipoyl dehydrogenase: NX02_16520, NX02_20520; glycine cleavage system T protein (aminomethyltransferase): NX02_07970; glycine cleavage system H protein: NX02_07975.
- Demethylmenaquinol <=> Menaquinol. Demethylmenaquinol + S-Adenosyl-L-methionine <=> Menaquinol + S-Adenosyl-L-homocysteine (R09736, EC 2.1.1.163). Catalysed by demethylmenaquinone methyltransferase / 2-methoxy-6-polyprenyl-1,4-benzoquinol methylase: NX02_29765.
- 3,4-Dihydroxy-L-phenylalanine <=> 4,5-seco-Dopa. 3,4-Dihydroxy-L-phenylalanine + Oxygen <=> 4,5-seco-Dopa (R08836, EC 1.13.11.-). Catalysed by 4,5-DOPA dioxygenase extradiol: NX02_08430.
- D-Fructose 6-phosphate <=> D-Mannose 6-phosphate. D-Mannose 6-phosphate <=> D-Fructose 6-phosphate (R00772, EC 5.3.1.8). Catalysed by mannose-6-phosphate isomerase: NX02_27530, NX02_p0360, NX02_p1145; mannose-1-phosphate guanylyltransferase / mannose-6-phosphate isomerase: NX02_p0235.
- D-Mannose 6-phosphate <=> D-Mannose 1-phosphate (R01818, EC 5.4.2.8). Catalysed by phosphomannomutase: NX02_23160.
- D-Mannose 1-phosphate <=> GDP-mannose. GTP + D-Mannose 1-phosphate <=> Diphosphate + GDP-mannose (R00885, EC 2.7.7.13). Catalysed by mannose-1-phosphate guanylyltransferase: NX02_23250; mannose-1-phosphate guanylyltransferase / mannose-6-phosphate isomerase: NX02_p0235.
- L-Galactose <=> L-Galactono-1,4-lactone. L-Galactose + NAD+ <=> L-Galactono-1,4-lactone + NADH + H+ (R07675, EC 1.1.1.122). Catalysed by D-threo-aldose 1-dehydrogenase: NX02_08650, NX02_17655.
- Glycine <=> 5-Aminolevulinate. Succinyl-CoA + Glycine <=> 5-Aminolevulinate + CoA + CO2 (R00830, EC 2.3.1.37). Catalysed by 5-aminolevulinate synthase: NX02_18405, NX02_29700.
- Anthraniloyl-CoA <=> 2-Methylquinolin-4-ol. Anthraniloyl-CoA + 2 Malonyl-CoA <=> 2-Methylquinolin-4-ol + 3 CO2 + 3 CoA (R12049, EC 2.3.1.-). Catalysed by acyl carrier protein: NX02_02435, NX02_11595, NX02_17775, NX02_28115.
- Indoleglycerol phosphate <=> Indole. Indoleglycerol phosphate <=> Indole + D-Glyceraldehyde 3-phosphate (R02340, EC 4.2.1.20). Catalysed by tryptophan synthase alpha chain: trpA; tryptophan synthase beta chain: NX02_11660.
- L-Methionine <=> S-Adenosyl-L-methionine. Orthophosphate + Diphosphate + S-Adenosyl-L-methionine <=> ATP + L-Methionine + H2O (R00177, EC 2.5.1.6). Catalysed by S-adenosylmethionine synthetase: NX02_28200.
- L-Tryptophan <=> 7-Chloro-L-tryptophan. L-Tryptophan + FADH2 + Cl- + Oxygen + H+ <=> 7-Chloro-L-tryptophan + FAD + 2 H2O (R09570, EC 1.14.19.9). Catalysed by tryptophan 7-halogenase: NX02_07560, NX02_18010.
- Canthaxanthin <=> Phoenicoxanthin. Canthaxanthin + 2 Reduced ferredoxin + H+ + Oxygen <=> Phoenicoxanthin + 2 Oxidized ferredoxin + H2O (R07568, EC 1.14.15.24). Catalysed by beta-carotene 3-hydroxylase: NX02_21750.
- Phoenicoxanthin <=> Astaxanthin. Phoenicoxanthin + 2 Reduced ferredoxin + H+ + Oxygen <=> Astaxanthin + 2 Oxidized ferredoxin + H2O (R07572, EC 1.14.15.24). Catalysed by beta-carotene 3-hydroxylase: NX02_21750.
- L-Arogenate <=> L-Tyrosine. L-Arogenate + NAD+ <=> L-Tyrosine + CO2 + NADH + H+ (R00732, EC 1.3.1.43). Catalysed by cyclohexadieny/prephenate dehydrogenase: NX02_07520.
- L-Arogenate <=> L-Phenylalanine. L-Arogenate <=> L-Phenylalanine + H2O + CO2 (R00691, EC 4.2.1.51). Catalysed by prephenate dehydratase: NX02_24605.
- L-Glutamate + L-Cysteine => gamma-L-Glutamyl-L-cysteine. ATP + L-Glutamate + L-Cysteine <=> ADP + Orthophosphate + gamma-L-Glutamyl-L-cysteine (R00894, EC 6.3.2.2). Catalysed by glutamate---cysteine ligase: NX02_23545.
- L-Histidine => Hercynine. L-Histidine + 3 S-Adenosyl-L-methionine + H+ <=> Hercynine + 3 S-Adenosyl-L-homocysteine (R01169, EC 2.1.1.44). Catalysed by L-histidine Nalpha-methyltransferase: NX02_16490.
- trans,trans-Farnesyl diphosphate <=> di-trans,poly-cis-Undecaprenyl diphosphate. trans,trans-Farnesyl diphosphate + 8 Isopentenyl diphosphate <=> di-trans,poly-cis-Undecaprenyl diphosphate + 8 Diphosphate (R06447, EC 2.5.1.31). Catalysed by undecaprenyl diphosphate synthase: NX02_14355.
- trans,trans-Farnesyl diphosphate <=> all-trans-Octaprenyl diphosphate. trans,trans-Farnesyl diphosphate + 5 Isopentenyl diphosphate <=> all-trans-Octaprenyl diphosphate + 5 Diphosphate (R09248, EC 2.5.1.90). Catalysed by octaprenyl-diphosphate synthase: NX02_00925.
- Acyl-carrier protein + Malonyl-CoA <=> Malonyl-[acyl-carrier protein]. Malonyl-CoA + Acyl-carrier protein <=> CoA + Malonyl-[acyl-carrier protein] (R01626, EC 2.3.1.39). Catalysed by [acyl-carrier-protein] S-malonyltransferase: NX02_11605.
- Acetyl-CoA <=> Malonyl-CoA. ATP + Acetyl-CoA + HCO3- <=> ADP + Orthophosphate + Malonyl-CoA (R00742, EC 6.4.1.2). Catalysed by acetyl-CoA carboxylase, biotin carboxylase subunit: NX02_06730; acetyl-CoA carboxylase carboxyl transferase subunit alpha: NX02_10825; acetyl-CoA carboxylase carboxyl transferase subunit beta: NX02_11670; acetyl-CoA carboxylase biotin carboxyl carrier protein: NX02_06735.
- Acetaldehyde <=> Acetate. Acetaldehyde + NAD+ + H2O <=> Acetate + NADH + H+ (R00710, EC 1.2.1.3). Catalysed by aldehyde dehydrogenase (NAD+): NX02_02480, NX02_22645.
- Acetate <=> Acetyl-CoA. ATP + Acetate + CoA <=> AMP + Diphosphate + Acetyl-CoA (R00235, EC 6.2.1.1). Catalysed by acetyl-CoA synthetase: NX02_10680.
- Propanoyl-CoA + Acetyl-CoA <=> 2-Methylacetoacetyl-CoA. Propanoyl-CoA + Acetyl-CoA <=> CoA + 2-Methylacetoacetyl-CoA (R00927, EC 2.3.1.16). Catalysed by acetyl-CoA acyltransferase: NX02_06335, NX02_14780, NX02_14815, NX02_02395, NX02_11930, NX02_20695.
- cis-beta-D-Glucosyl-2-hydroxycinnamate <=> cis-2-Hydroxycinnamate. cis-beta-D-Glucosyl-2-hydroxycinnamate + H2O <=> cis-2-Hydroxycinnamate + D-Glucose (R04998, EC 3.2.1.21). Catalysed by beta-glucosidase: NX02_01225, NX02_01230, NX02_06245, NX02_17245, NX02_18250, NX02_26545, NX02_28705; beta-glucosidase: NX02_18045.
- Acetaldehyde <=> Acetate. Acetaldehyde + NADP+ + H2O <=> Acetate + NADPH + H+ (R00711, EC 1.2.1.-). Catalysed by aldehyde dehydrogenase: NX02_11300, NX02_p0860.
- Malonyl-CoA <=> Dodecanoyl-[acyl-carrier protein]. Malonyl-CoA + Acetyl-CoA <=> Dodecanoyl-[acyl-carrier protein] (R11671). Catalysed by 3-oxoacyl-[acyl-carrier protein] reductase: NX02_03085, NX02_05125, NX02_07870, NX02_07885, NX02_08780, NX02_10545, NX02_11600, NX02_12315, NX02_14715, NX02_14800, NX02_18580, NX02_18585, NX02_22610, NX02_23010, NX02_26635; enoyl-[acyl-carrier protein] reductase I: NX02_02285, NX02_02715, NX02_09570, NX02_20865, NX02_27450; [acyl-carrier-protein] S-malonyltransferase: NX02_11605.
- 4-Hydroxybenzoyl-CoA <=> 4-Hydroxybenzoate. 4-Hydroxybenzoyl-CoA + H2O <=> 4-Hydroxybenzoate + CoA (R01301, EC 3.1.2.23). Catalysed by 4-hydroxybenzoyl-CoA thioesterase: NX02_11380.
- L-Aspartate <=> Oxaloacetate. L-Aspartate + 2-Oxoglutarate <=> Oxaloacetate + L-Glutamate (R00355, EC 2.6.1.1). Catalysed by aspartate aminotransferase: NX02_04880, NX02_28505.
- Oxaloacetate <=> Phosphoenolpyruvate. ATP + Oxaloacetate <=> ADP + Phosphoenolpyruvate + CO2 (R00341, EC 4.1.1.49). Catalysed by phosphoenolpyruvate carboxykinase (ATP): NX02_12430.
- Pyruvate <=> Phosphoenolpyruvate. ATP + Pyruvate + H2O <=> AMP + Phosphoenolpyruvate + Orthophosphate (R00199, EC 2.7.9.2). Catalysed by pyruvate, water dikinase: NX02_01935.
- Pyruvate <=> Phosphoenolpyruvate. ATP + Pyruvate <=> ADP + Phosphoenolpyruvate (R00200, EC 2.7.1.40). Catalysed by pyruvate kinase: NX02_29095.
- Pyruvate <=> Acetyl-CoA. Pyruvate + CoA + NAD+ <=> Acetyl-CoA + CO2 + NADH + H+ (R00209, EC 1.2.1.104). Catalysed by pyruvate dehydrogenase E1 component subunit alpha: NX02_15380; pyruvate dehydrogenase E1 component subunit beta: NX02_15375; dihydrolipoyl dehydrogenase: NX02_16520, NX02_20520; pyruvate dehydrogenase E2 component (dihydrolipoyllysine-residue acetyltransferase): NX02_20525.
- Oxaloacetate <=> Phosphoenolpyruvate. GTP + Oxaloacetate <=> GDP + Phosphoenolpyruvate + CO2 (R00431, EC 4.1.1.32). Catalysed by phosphoenolpyruvate carboxykinase (GTP): NX02_07665.
- Oxaloacetate <=> Phosphoenolpyruvate. ITP + Oxaloacetate <=> IDP + Phosphoenolpyruvate + CO2 (R00726, EC 4.1.1.32). Catalysed by phosphoenolpyruvate carboxykinase (GTP): NX02_07665.
- 4-Coumarate <=> 4-Hydroxystyrene. 4-Coumarate <=> 4-Hydroxystyrene + CO2 (R02952, EC 4.1.1.102). Catalysed by flavin prenyltransferase: NX02_15050.
- Feruloyl-CoA <=> 4-Hydroxy-3-methoxyphenyl-beta-hydroxypropanoyl-CoA. Feruloyl-CoA + H2O <=> 4-Hydroxy-3-methoxyphenyl-beta-hydroxypropanoyl-CoA (R05772, EC 4.1.2.61). Catalysed by feruloyl-CoA hydratase/lyase: NX02_02990.
- 4-Hydroxy-3-methoxyphenyl-beta-hydroxypropanoyl-CoA <=> 4-Hydroxy-3-methoxy-benzaldehyde. 4-Hydroxy-3-methoxyphenyl-beta-hydroxypropanoyl-CoA <=> 4-Hydroxy-3-methoxy-benzaldehyde + Acetyl-CoA (R05773, EC 4.1.2.61). Catalysed by feruloyl-CoA hydratase/lyase: NX02_02990.
- L-Tyrosine <=> 3-(4-Hydroxyphenyl)pyruvate. L-Tyrosine + 2-Oxoglutarate <=> 3-(4-Hydroxyphenyl)pyruvate + L-Glutamate (R00734, EC 2.6.1.1, 2.6.1.9). Catalysed by aspartate aminotransferase: NX02_04880, NX02_28505; histidinol-phosphate aminotransferase: NX02_07515, NX02_28540.
- Geranylgeranyl diphosphate <=> Phytyl diphosphate. Geranylgeranyl diphosphate + 3 H+ + 3 NADPH <=> Phytyl diphosphate + 3 NADP+ (R02063, EC 1.3.1.83). Catalysed by geranylgeranyl diphosphate/geranylgeranyl-bacteriochlorophyllide a reductase: NX02_18305.
- all-trans-Neurosporene <=> beta-Zeacarotene (R04801, EC 5.5.1.19). Catalysed by lycopene beta-cyclase: NX02_00965.
- all-trans-Neurosporene <=> Chloroxanthin. all-trans-Neurosporene + H2O <=> Chloroxanthin (R07532, EC 4.2.1.131). Catalysed by carotenoid 1,2-hydratase: NX02_18470.
- Chloroxanthin <=> 3,4-Dihydrospheroidene. Chloroxanthin + S-Adenosyl-L-methionine <=> 3,4-Dihydrospheroidene + S-Adenosyl-L-homocysteine (R07533, EC 2.1.1.210). Catalysed by demethylspheroidene O-methyltransferase: NX02_18460.
- Chloroxanthin <=> Demethylspheroidene (R07534, EC 1.3.99.27). Catalysed by 1-hydroxycarotenoid 3,4-desaturase: NX02_18465.
- Demethylspheroidene <=> Spheroidene. Demethylspheroidene + S-Adenosyl-L-methionine <=> Spheroidene + S-Adenosyl-L-homocysteine (R07535, EC 2.1.1.210). Catalysed by demethylspheroidene O-methyltransferase: NX02_18460.
- Spheroidene <=> Hydroxyspheroidene. Spheroidene + H2O <=> Hydroxyspheroidene (R07536, EC 4.2.1.131). Catalysed by carotenoid 1,2-hydratase: NX02_18470.
- Spheroidenone <=> Hydroxyspheroidenone. Spheroidenone + H2O <=> Hydroxyspheroidenone (R07539, EC 4.2.1.131). Catalysed by carotenoid 1,2-hydratase: NX02_18470.
- Dimethylallyl diphosphate <=> tRNA containing 6-isopentenyladenosine. Dimethylallyl diphosphate + tRNA adenine <=> Diphosphate + tRNA containing 6-isopentenyladenosine (R01122, EC 2.5.1.75). Catalysed by tRNA dimethylallyltransferase: NX02_05580.
- Dimethylallyl diphosphate <=> 1-Hydroxy-2-methyl-2-butenyl 4-diphosphate. Dimethylallyl diphosphate + 2 Oxidized ferredoxin + H2O <=> 1-Hydroxy-2-methyl-2-butenyl 4-diphosphate + 2 Reduced ferredoxin + 2 H+ (R08210, EC 1.17.7.4). Catalysed by 4-hydroxy-3-methylbut-2-en-1-yl diphosphate reductase: ispH.
- Menaquinone <=> Menaquinol. Menaquinone + H+ + NADH <=> Menaquinol + NAD+ (R02964, EC 1.6.5.2). Catalysed by NAD(P)H dehydrogenase (quinone): NX02_09085; NAD(P)H dehydrogenase (quinone): NX02_25540; NAD(P)H dehydrogenase (quinone): NX02_18000.
- Isochorismate <=> Salicylate. Isochorismate <=> Salicylate + Pyruvate (R06602, EC 4.2.99.21). Catalysed by isochorismate pyruvate lyase: NX02_29635.
- Phylloquinol <=> Phylloquinone. Phylloquinone + NADH + H+ <=> Phylloquinol + NAD+ (R03816, EC 1.6.5.2). Catalysed by NAD(P)H dehydrogenase (quinone): NX02_09085; NAD(P)H dehydrogenase (quinone): NX02_25540; NAD(P)H dehydrogenase (quinone): NX02_18000.
- Diacetyl <=> (S)-Acetoin. Diacetyl + NADH + H+ <=> (S)-Acetoin + NAD+ (R09078, EC 1.1.1.304). Catalysed by meso-butanediol dehydrogenase / (S,S)-butanediol dehydrogenase / diacetyl reductase: NX02_p1300.
- L-Valine <=> 3-Methyl-2-oxobutanoic acid. L-Valine + H2O + NAD+ <=> 3-Methyl-2-oxobutanoic acid + Ammonia + NADH + H+ (R01434, EC 1.4.1.9). Catalysed by leucine dehydrogenase: NX02_11320.
- L-Isoleucine <=> (S)-3-Methyl-2-oxopentanoic acid. L-Isoleucine + NAD+ + H2O <=> (S)-3-Methyl-2-oxopentanoic acid + Ammonia + NADH + H+ (R02196, EC 1.4.1.9). Catalysed by leucine dehydrogenase: NX02_11320.
- 2-Oxoglutarate <=> Succinyl-CoA. 2-Oxoglutarate + CoA + NAD+ <=> Succinyl-CoA + CO2 + NADH + H+ (R08549, EC 1.2.1.105). Catalysed by 2-oxoglutarate dehydrogenase E1 component: sucA (NX02_16530); dihydrolipoyl dehydrogenase: NX02_16520, NX02_20520; 2-oxoglutarate dehydrogenase E2 component (dihydrolipoamide succinyltransferase): NX02_16525.
- L-Glutamate <=> 2-Oxoglutarate. 2 L-Glutamate + NADP+ <=> L-Glutamine + 2-Oxoglutarate + NADPH + H+ (R00114, EC 1.4.1.13). Catalysed by glutamate synthase (NADPH) large chain: NX02_23090; glutamate synthase (NADPH) small chain: NX02_23080.
- L-Glutamate <=> L-Glutamyl 5-phosphate. ATP + L-Glutamate <=> ADP + L-Glutamyl 5-phosphate (R00239, EC 2.7.2.11). Catalysed by glutamate 5-kinase: NX02_27575.
- L-Glutamate <=> N-Acetyl-L-glutamate. Acetyl-CoA + L-Glutamate <=> CoA + N-Acetyl-L-glutamate (R00259, EC 2.3.1.1). Catalysed by glutamate N-acetyltransferase / amino-acid N-acetyltransferase: NX02_05770.
- N-Acetyl-L-glutamate <=> N-Acetyl-L-glutamate 5-phosphate. ATP + N-Acetyl-L-glutamate <=> ADP + N-Acetyl-L-glutamate 5-phosphate (R02649, EC 2.7.2.8). Catalysed by acetylglutamate kinase: NX02_14685.
- Uroporphyrinogen I <=> Coproporphyrinogen I. Uroporphyrinogen I <=> Coproporphyrinogen I + 4 CO2 (R04972, EC 4.1.1.37). Catalysed by uroporphyrinogen decarboxylase: NX02_25420.
- Protoporphyrin <=> Magnesium protoporphyrin. ATP + Protoporphyrin + Magnesium cation + H2O <=> ADP + Orthophosphate + Magnesium protoporphyrin + 2 H+ (R03877, EC 6.6.1.1). Catalysed by magnesium chelatase subunit H: NX02_18345; magnesium chelatase subunit D: NX02_18485; magnesium chelatase subunit I: NX02_18490.
- Magnesium protoporphyrin <=> Magnesium protoporphyrin monomethyl ester. S-Adenosyl-L-methionine + Magnesium protoporphyrin <=> S-Adenosyl-L-homocysteine + Magnesium protoporphyrin monomethyl ester (R04237, EC 2.1.1.11). Catalysed by magnesium-protoporphyrin O-methyltransferase: NX02_18365.
- Magnesium protoporphyrin monomethyl ester <=> 13(1)-Hydroxy-magnesium-protoporphyrin IX 13-monomethyl ester. Magnesium protoporphyrin monomethyl ester + NADPH + H+ + Oxygen <=> 13(1)-Hydroxy-magnesium-protoporphyrin IX 13-monomethyl ester + NADP+ + H2O (R06265, EC 1.14.13.81). Catalysed by magnesium-protoporphyrin IX monomethyl ester (oxidative) cyclase: NX02_18395.
- 13(1)-Hydroxy-magnesium-protoporphyrin IX 13-monomethyl ester <=> 13(1)-Oxo-magnesium-protoporphyrin IX 13-monomethyl ester. 13(1)-Hydroxy-magnesium-protoporphyrin IX 13-monomethyl ester + NADPH + H+ + Oxygen <=> 13(1)-Oxo-magnesium-protoporphyrin IX 13-monomethyl ester + NADP+ + 2 H2O (R06266, EC 1.14.13.81). Catalysed by magnesium-protoporphyrin IX monomethyl ester (oxidative) cyclase: NX02_18395.
- 13(1)-Oxo-magnesium-protoporphyrin IX 13-monomethyl ester <=> Divinylprotochlorophyllide. 13(1)-Oxo-magnesium-protoporphyrin IX 13-monomethyl ester + NADPH + H+ + Oxygen <=> Divinylprotochlorophyllide + NADP+ + 2 H2O (R06267, EC 1.14.13.81). Catalysed by magnesium-protoporphyrin IX monomethyl ester (oxidative) cyclase: NX02_18395.
- 13(1)-Oxo-magnesium-protoporphyrin IX 13-monomethyl ester <=> Divinylprotochlorophyllide. 13(1)-Oxo-magnesium-protoporphyrin IX 13-monomethyl ester + S-Adenosyl-L-methionine <=> Divinylprotochlorophyllide + 5'-Deoxyadenosine + L-Methionine (R06270, EC 1.21.98.3). Catalysed by anaerobic magnesium-protoporphyrin IX monomethyl ester cyclase: NX02_24480.
- 13(1)-Hydroxy-magnesium-protoporphyrin IX 13-monomethyl ester <=> 13(1)-Oxo-magnesium-protoporphyrin IX 13-monomethyl ester. 13(1)-Hydroxy-magnesium-protoporphyrin IX 13-monomethyl ester + S-Adenosyl-L-methionine <=> 13(1)-Oxo-magnesium-protoporphyrin IX 13-monomethyl ester + 5'-Deoxyadenosine + L-Methionine (R06269, EC 1.21.98.3). Catalysed by anaerobic magnesium-protoporphyrin IX monomethyl ester cyclase: NX02_24480.
- Magnesium protoporphyrin monomethyl ester <=> 13(1)-Hydroxy-magnesium-protoporphyrin IX 13-monomethyl ester. Magnesium protoporphyrin monomethyl ester + S-Adenosyl-L-methionine + H2O <=> 13(1)-Hydroxy-magnesium-protoporphyrin IX 13-monomethyl ester + 5'-Deoxyadenosine + L-Methionine (R06268, EC 1.21.98.3). Catalysed by anaerobic magnesium-protoporphyrin IX monomethyl ester cyclase: NX02_24480.
- Heme <=> Heme O. Heme + H2O + trans,trans-Farnesyl diphosphate <=> Heme O + Diphosphate (R07411, EC 2.5.1.141). Catalysed by heme o synthase: NX02_27380.
- Heme O <=> Heme A. Heme O + H2O + 2 Acceptor <=> Heme A + 2 Reduced acceptor (R07412, EC 1.17.99.9). Catalysed by heme a synthase: NX02_14085.
- 3-Phospho-D-glycerate <=> 3-Phospho-D-glyceroyl phosphate. ATP + 3-Phospho-D-glycerate <=> ADP + 3-Phospho-D-glyceroyl phosphate (R01512, EC 2.7.2.3). Catalysed by phosphoglycerate kinase: pgk (NX02_24050).
- 3-Phospho-D-glycerate <=> 3-Phosphonooxypyruvate. 3-Phospho-D-glycerate + NAD+ <=> 3-Phosphonooxypyruvate + NADH + H+ (R01513, EC 1.1.1.95). Catalysed by D-3-phosphoglycerate dehydrogenase / 2-oxoglutarate reductase: NX02_18770, NX02_27520.
- L-Serine <=> Pyruvate. L-Serine <=> Pyruvate + Ammonia (R00220, EC 4.3.1.17, 4.3.1.19). Catalysed by L-serine dehydratase: NX02_21195; threonine dehydratase: NX02_07760, NX02_16885, NX02_20580.
- L-Serine <=> O-Phospho-L-serine. O-Phospho-L-serine + H2O <=> L-Serine + Orthophosphate (R00582, EC 3.1.3.3). Catalysed by phosphoserine phosphatase: NX02_05585.
- O-Phospho-L-serine <=> 3-Phosphonooxypyruvate. O-Phospho-L-serine + 2-Oxoglutarate <=> 3-Phosphonooxypyruvate + L-Glutamate (R04173, EC 2.6.1.52). Catalysed by phosphoserine aminotransferase: NX02_27525.
- L-Cystathionine <=> L-Homocysteine. L-Cystathionine + H2O <=> L-Homocysteine + Ammonia + Pyruvate (R01286, EC 4.4.1.13). Catalysed by cysteine-S-conjugate beta-lyase: NX02_14020.
- L-Homocysteine <=> L-Methionine. 5-Methyltetrahydrofolate + L-Homocysteine <=> Tetrahydrofolate + L-Methionine (R00946, EC 2.1.1.13). Catalysed by 5-methyltetrahydrofolate--homocysteine methyltransferase: NX02_28280, NX02_28285.
- 2-(2'-Methylthio)ethylmalic acid <=> 3-(2'-Methylthio)ethylmalic acid (R08620, EC 4.2.1.170). Catalysed by 3-isopropylmalate/(R)-2-methylmalate dehydratase large subunit: NX02_05845, NX02_13725.
- 2-Oxo-5-methylthiopentanoic acid <=> Homomethionine. 2-Oxo-5-methylthiopentanoic acid + L-Amino acid <=> Homomethionine + 2-Oxo acid (R08622, EC 2.6.1.-). Catalysed by branched-chain amino acid aminotransferase: NX02_01165, NX02_08455.
- L-Homocysteine <=> L-Methionine. 5-Methyltetrahydropteroyltri-L-glutamate + L-Homocysteine <=> Tetrahydropteroyltri-L-glutamate + L-Methionine (R04405, EC 2.1.1.14). Catalysed by 5-methyltetrahydropteroyltriglutamate--homocysteine methyltransferase: NX02_14830.
- D-Glycerate <=> 2-Phospho-D-glycerate. D-Glycerate + ATP <=> 2-Phospho-D-glycerate + ADP (R08572, EC 2.7.1.165). Catalysed by glycerate 2-kinase: NX02_18765.
- 2-Phospho-D-glycerate <=> Phosphoenolpyruvate. 2-Phospho-D-glycerate <=> Phosphoenolpyruvate + H2O (R00658, EC 4.2.1.11). Catalysed by enolase 1/2/3: eno (NX02_15390).
- 2-Phospho-D-glycerate <=> 3-Phospho-D-glycerate (R01518, EC 5.4.2.11). Catalysed by 2,3-bisphosphoglycerate-dependent phosphoglycerate mutase: gpmA (NX02_28340).
- Ammonia <=> L-Glutamine. L-Glutamine + H2O <=> L-Glutamate + Ammonia (R00256, EC 3.5.1.2, 6.3.5.5). Catalysed by glutaminase: NX02_28885; carbamoyl-phosphate synthase large subunit: NX02_00260; carbamoyl-phosphate synthase small subunit: NX02_00255; phosphoribosylformylglycinamidine synthase subunit PurQ / glutaminase: NX02_14565.
- L-Proline <=> (S)-1-Pyrroline-5-carboxylate. L-Proline + NAD+ <=> (S)-1-Pyrroline-5-carboxylate + NADH + H+ (R01248, EC 1.5.1.2). Catalysed by pyrroline-5-carboxylate reductase: NX02_09075.
- L-Proline <=> (S)-1-Pyrroline-5-carboxylate. L-Proline + NADP+ <=> (S)-1-Pyrroline-5-carboxylate + NADPH + H+ (R01251, EC 1.5.1.2). Catalysed by pyrroline-5-carboxylate reductase: NX02_09075.
- L-Proline <=> (S)-1-Pyrroline-5-carboxylate. L-Proline + Quinone <=> (S)-1-Pyrroline-5-carboxylate + Hydroquinone (R01253, EC 1.5.5.2). Catalysed by RHH-type transcriptional regulator, proline utilization regulon repressor / proline dehydrogenase / delta 1-pyrroline-5-carboxylate dehydrogenase: NX02_27245.
- ATP + Glycerol <=> ADP + sn-Glycerol 3-phosphate (R00847, EC 2.7.1.30). Catalysed by glycerol kinase: NX02_02655, NX02_07290, NX02_20255.
- Links D-Glyceraldehyde and D-Glycerate. D-Glyceraldehyde + NAD+ + H2O <=> D-Glycerate + NADH + H+ (R01752, EC 1.2.1.3). Catalysed by aldehyde dehydrogenase (NAD+): NX02_02480, NX02_22645.
- CDP-diacylglycerol <=> Phosphatidylserine. CDP-diacylglycerol + L-Serine <=> CMP + Phosphatidylserine (R01800, EC 2.7.8.8). Catalysed by CDP-diacylglycerol---serine O-phosphatidyltransferase: NX02_14385.
- Phosphatidylserine <=> Phosphatidylethanolamine. Phosphatidylserine <=> Phosphatidylethanolamine + CO2 (R02055, EC 4.1.1.65). Catalysed by phosphatidylserine decarboxylase: NX02_14390.
- Phosphatidate <=> CDP-diacylglycerol. CTP + Phosphatidate <=> Diphosphate + CDP-diacylglycerol (R01799, EC 2.7.7.41). Catalysed by phosphatidate cytidylyltransferase: NX02_06540, NX02_14350.
- Phosphatidate <=> 1-Acyl-sn-glycerol 3-phosphate. Phosphatidate + CoA <=> 1-Acyl-sn-glycerol 3-phosphate + Acyl-CoA (R02241, EC 2.3.1.51). Catalysed by 1-acyl-sn-glycerol-3-phosphate acyltransferase: NX02_07350.
- Phosphatidylcholine <=> 1,2-Diacyl-sn-glycerol. Phosphatidylcholine + H2O <=> 1,2-Diacyl-sn-glycerol + Choline phosphate (R01312, EC 3.1.4.3). Catalysed by phospholipase C: NX02_19790.
- Links Triacylglycerol and 1,2-Diacyl-sn-glycerol. Triacylglycerol + CoA <=> 1,2-Diacyl-sn-glycerol + Acyl-CoA (R02251, EC 2.3.1.20). Catalysed by wax synthase / diacylglycerol O-acyltransferase: NX02_21015.
- Phosphatidylcholine <=> (9Z,12Z,15Z)-Octadecatrienoic acid. Phosphatidylcholine + H2O <=> 1-Acyl-sn-glycero-3-phosphocholine + (9Z,12Z,15Z)-Octadecatrienoic acid (R07859, EC 3.1.1.4). Catalysed by phospholipase A1/A2: NX02_02280, NX02_02710, NX02_09160, NX02_14235, NX02_20870.
- Phosphatidylcholine <=> (9Z,12Z,15Z)-Octadecatrienoic acid. Phosphatidylcholine + H2O <=> 2-Acyl-sn-glycero-3-phosphocholine + (9Z,12Z,15Z)-Octadecatrienoic acid (R07860, EC 3.1.1.32). Catalysed by phospholipase A1/A2: NX02_02280, NX02_02710, NX02_09160, NX02_14235, NX02_20870.
- Phosphatidylethanolamine <=> 1,2-Diacyl-sn-glycerol. Phosphatidylethanolamine + H2O <=> 1,2-Diacyl-sn-glycerol + Ethanolamine phosphate (R02052, EC 3.1.4.3). Catalysed by phospholipase C: NX02_19790.
- Phosphatidylethanolamine <=> Phosphatidyl-N-methylethanolamine. S-Adenosyl-L-methionine + Phosphatidylethanolamine <=> S-Adenosyl-L-homocysteine + Phosphatidyl-N-methylethanolamine (R02056, EC 2.1.1.17). Catalysed by phosphatidylethanolamine/phosphatidyl-N-methylethanolamine N-methyltransferase: NX02_16355.
- Phosphatidyl-N-methylethanolamine <=> Phosphatidyl-N-dimethylethanolamine. S-Adenosyl-L-methionine + Phosphatidyl-N-methylethanolamine <=> S-Adenosyl-L-homocysteine + Phosphatidyl-N-dimethylethanolamine (R03424, EC 2.1.1.71). Catalysed by phosphatidylethanolamine/phosphatidyl-N-methylethanolamine N-methyltransferase: NX02_16355.
